# De Novo Triacylglycerol Biosynthesis TG(22:0/18:1(9Z)/16:1(9Z)) (PW135760)

Organism: Mus musculus
Category: Metabolic
Propagated by homology from PW020576

## Summary
A triglyceride (TG, triacylglycerol, TAG, or triacylglyceride) is an ester derived from glycerol and three fatty acids. Triglycerides are the main constituents of body fat in humans and other animals, as well as vegetable fat. They are also present in the blood to enable the bidirectional transference of adipose fat and blood glucose from the liver, and are a major component of human skin oils. (Wikipedia) De novo biosynthesis of triglycerides is also known as the phosphatidic acid pathway, and it is mainly associated with the liver and adipose tissue. All membrane-localized enzymes are coloured dark green in the image. First, dihydroxyacetone phosphate (or glycerone phosphate) from glycolysis is used by the cytosolic enzyme glycerol-3-phosphate dehydrogenase [NAD(+)] to synthesize sn-glycerol 3-phosphate. Second, the mitochondrial outer membrane enzyme glycerol-3-phosphate acyltransferase esterifies an acyl-group to the sn-1 position of sn-glycerol 3-phosphate to form 1-acyl-sn-glycerol 3-phosphate (lysophosphatidic acid or LPA). The next three steps are localized to the endoplasmic reticulum membrane. The enzyme 1-acyl-sn-glycerol-3-phosphate acyltransferase converts LPA into phosphatidic acid (1,2-diacyl-sn-glycerol 3-phosphate) by esterifying an acyl-group to the sn-2 position of the glycerol backbone. Next, magnesium-dependent phosphatidate phosphatase catalyzes the conversion of phosphatidic acid into diacylglycerol. Last, the enzyme diacylglycerol O-acyltransferase synthesizes triacylglycerol from diacylglycerol and a fatty acyl-CoA.

## Reactions among these elements
1. Dihydroxyacetone phosphate + NADH => Glycerol 3-phosphate + NAD; catalyst: Glycerol-3-phosphate dehydrogenase [NAD(+)], cytoplasmic (Gpd1)
2. Docosanoyl-CoA + Glycerol 3-phosphate => Coenzyme A + LysoPA(22:0/0:0); catalyst: Glycerol-3-phosphate acyltransferase (Gpam)
3. LysoPA(22:0/0:0) + Oleoyl-CoA => Coenzyme A + PA(22:0/18:1(9Z)); catalyst: 1-Acyl-sn-glycerol-3-phosphate acyltransferase
4. PA(22:0/18:1(9Z)) + Water => DG(22:0/18:1(9Z)/0:0) + Phosphate; catalyst: Phosphatidate phosphatase
5. DG(22:0/18:1(9Z)/0:0) + Palmitoleyl-CoA => TG(22:0/18:1(9Z)/16:1(9Z)) + Coenzyme A; catalyst: Diacylglycerol O-acyltransferase

## Proteins
Glycerol-3-phosphate dehydrogenase [NAD(+)], cytoplasmic (Gpd1, P13707)

## Metabolites
Coenzyme A; DG(22:0/18:1(9Z)/0:0); Dihydroxyacetone phosphate; Docosanoyl-CoA; Glycerol 3-phosphate; Hydrogen Ion; LysoPA(22:0/0:0); NAD; NADH; Oleoyl-CoA; PA(22:0/18:1(9Z)); Palmitoleyl-CoA; Phosphate; TG(22:0/18:1(9Z)/16:1(9Z)); Water